Reactions with no subsystem in an organism or community that the file does not name (part 78 of 79)
Subsystem of Universal-model-MNXref-balanced (pwendering/COMMIT), a genome-scale metabolic model of an organism or community that the file does not name. It holds 21233 reactions.

- flavuxanthin <-> decaprenoxanthin in the cytosol. MNXR123426_c, no gene assigned.
- 5-deoxy-dihydrokalafungin + O2 <-> H2O + Dihydrokalafungin in the cytosol. MNXR123436_c, no gene assigned.
- H2O + Dihydrokalafungin <-> O2 + 5-Deoxodihydrokalafungin in the cytosol. MNXR110462_c, no gene assigned.
- indole carboxyl tetrahydro-thiazole + H2O <-> S-indole-L-cysteine in the cytosol. MNXR123439_c, no gene assigned.
- 6'-O-mycolyltrehalose-6'phosphate + H2O <-> alpha, alpha'-trehalose 6-alpha-mycolate + phosphate in the cytosol. MNXR123477_c, no gene assigned.
- 6-O-trans-keto-mycolyl-trehalose-6-phosphate + H2O <-> trehalose-trans-keto-mono-mycolate + phosphate in the cytosol. MNXR123481_c, no gene assigned.
- 4-(3-pyridyl)-4-oxo-N-methylbutyramide <-> 5'-hydroxycotinine in the cytosol. MNXR123684_c, no gene assigned.
- 7S-hydroperoxy,17R-hydroxy-docosahexaenoate <-> H2O + 7(8)-epoxy-17R-hydroxy-docosahexaenoate in the cytosol. MNXR123769_c, no gene assigned.
- H2O + 7(8)-epoxy-17R-hydroxy-docosahexaenoate <-> aspirin triggered resolvin D1 in the cytosol. MNXR123770_c, no gene assigned.
- H2O + 7(8)-epoxy-17R-hydroxy-docosahexaenoate <-> aspirin triggered resolvin D2 in the cytosol. MNXR123771_c, no gene assigned.
- 4S-hydroperoxy,17R-hydroxydocosahexaenoate <-> 4,5-epoxy-17R-hydroxy-docosahexaenoate + H2O in the cytosol. MNXR123773_c, no gene assigned.
- 4,5-epoxy-17R-hydroxy-docosahexaenoate + H2O <-> aspirin triggered resolvin D3 in the cytosol. MNXR123774_c, no gene assigned.
- 4,5-epoxy-17R-hydroxy-docosahexaenoate + H2O <-> aspirin triggered resolvin D4 in the cytosol. MNXR123775_c, no gene assigned.
- (4Z,7E,9E,11E,13Z,15E,17S,19Z)-7,8-epoxy-17-hydroxydocosahexaenoate + H2O <-> 7S-hydroperoxy,17S-hydroxy-docosahexaenoate in the cytosol. MNXR123780_c, no gene assigned.
- (4Z,7E,9E,11E,13Z,15E,17S,19Z)-7,8-epoxy-17-hydroxydocosahexaenoate + H2O <-> resolvin D2 in the cytosol. MNXR123782_c, no gene assigned.
- 4(5)-epoxy-17S-hydroxy-docosahexaenoate + H2O <-> resolvin D3 in the cytosol. MNXR123783_c, no gene assigned.
- 4(5)-epoxy-17S-hydroxy-docosahexaenoate + H2O <-> resolvin D4 in the cytosol. MNXR123784_c, no gene assigned.
- nicotine-delta1'5'-iminium ion + H2O + O2 <-> H(+) + H2O2 + (-)-cotinine in the cytosol. MNXR123800_c, no gene assigned.
- 5-diphospho-1D-myo-inositol 1,2,3,4,6-pentakisphosphate + ATP <-> 5-triphospho-1D-myo-inositol 1,2,3,4,6-pentakisphosphate + ADP in the cytosol. MNXR124199_c, no gene assigned.
- H(+) + ATP + 1-diphospho-1D-myo-inositol 3,4,5,6-tetrakisphosphate <-> 1,5-bis(diphospho)-1D-myo-inositol 3,4,6-trisphosphate + ADP in the cytosol. MNXR124204_c, no gene assigned.
- H(+) + 5-diphospho-myo-inositol 1,3,4,6-tetrakisphosphate + ATP <-> 1,5-bis(diphospho)-1D-myo-inositol 3,4,6-trisphosphate + ADP in the cytosol. MNXR124210_c, no gene assigned.
- H2O2 + (2E)-pristenoyl-CoA <-> (2S)-pristanoyl-CoA + O2 in the cytosol. MNXR124340_c, no gene assigned.
- pristanoyl-CoA <-> (2S)-pristanoyl-CoA in the cytosol. MNXR124916_c, no gene assigned.
- (2S)-pristanoyl-CoA <-> (2R)-pristanoyl-CoA in the cytosol. MNXR127576_c, no gene assigned.
- diphosphate + AMP + (2R)-pristanoyl-CoA <-> CoA + (2R,6S,10S)-pristanate + ATP in the cytosol. MNXR103786_c, no gene assigned.
- chitin + H2O <-> N-acetyl-beta-D-glucosaminyl-(1->4)-N-acetyl-beta-D-glucosaminyl group + N-acetyl-beta-D-glucosaminyl-(1->4)-N-acetyl-beta-D-glucosaminyl-(1->4)-N-acetyl-beta-D-glucosaminyl group in the cytosol. MNXR124486_c, no gene assigned.
- aldehydo-L-iduronate + alpha-D-GlcNS6S-(1->4)-beta-D-IdoA2S-(1->4)-alpha-D-GlcNS3S-(1->4)-beta-D-GlcA-(1->3)-beta-D-Gal-(1->3)-beta-D-Gal-(1->4)-beta-D-Xyl-yl group <-> H2O + beta-D-IdoA-(1->4)-alpha-D-GlcNS6S-(1->4)-beta-D-IdoA2S-(1->4)-alpha-D-GlcNS3S-(1->4)-beta-D-GlcA-(1->3)-beta-D-Gal-(1->3)-beta-D-Gal-(1->4)-beta-D-Xyl-yl group in the cytosol. MNXR124694_c, no gene assigned.
- aldehydo-L-iduronate + beta-D-GalpNAc4S-(1->4)-beta-D-GlcpA-(1->3)-beta-D-Galp-(1->3)-beta-D-Galp-(1->4)-beta-D-Xylp <-> beta-D-IdopA-(1->3)-beta-D-GalpNAc4S-(1->4)-beta-D-GlcpA-(1->3)-beta-D-Galp-(1->3)-beta-D-Galp-(1->4)-beta-D-Xylp + H2O in the cytosol. MNXR124708_c, no gene assigned.
- 2-hydroxy-ATP + H2O <-> H(+) + diphosphate + 2-hydroxy-AMP in the cytosol. MNXR124862_c, no gene assigned.
- Benzo[a]pyrene-cis-4,5-dihydrodiol <-> H2O + Benzo[a]pyrene-4,5-oxide in the cytosol. MNXR124997_c, no gene assigned.
- carbovir diphosphate + ATP <-> carbovir triphosphate + ADP in the cytosol. MNXR125340_c, no gene assigned.
- H(+) + diphosphate + 5-iododeoxycytidine monophosphate <-> H2O + 5-iododeoxycytidine triphosphate in the cytosol. MNXR125492_c, no gene assigned.
- a phosphatidylglycerol + 3'-(L-lysyl)adenylyl group <-> 1,2-diacyl-sn-glycero-3-phospho-1'-(3'-O-L-lysyl)-sn-glycerol + AMP 3'-end residue in the cytosol. MNXR125613_c, no gene assigned.
- 2 H(+) + 5 AMP + (1->4)-6-phospho-alpha-D-glucan + 5 phosphate <-> 5 H2O + 5 ATP + (1,4-alpha-D-glucosyl)n in the cytosol. MNXR125648_c, no gene assigned.
- L-lysyl group + 3'-(L-leucyl)adenylyl group <-> H(+) + N-terminal L-leucyl-L-lysyl residue + AMP 3'-end residue in the cytosol. MNXR125679_c, no gene assigned.
- a 1,4-lactone + H2O <-> H(+) + a 4-hydroxyacid in the cytosol. MNXR125700_c, no gene assigned.
- GDP-beta-L-fucose + N(4)-{N-acetyl-beta-D-glucosaminyl-(1->2)-alpha-D-mannosyl-(1->3)-[N-acetyl-beta-D-glucosaminyl-(1->2)-alpha-D-mannosyl-(1->6)]-beta-D-mannosyl-(1->4)-N-acetyl-beta-D-glucosaminyl-(1->4)-N-acetyl-beta-D-glucosaminyl}-L-asparagine <-> H(+) + GDP + N(4)-{N-acetyl-beta-D-glucosaminyl-(1->2)-alpha-D-mannosyl-(1->3)-[N-acetyl-beta-D-glucosaminyl-(1->2)-alpha-D-mannosyl-(1->6)]-beta-D-mannosyl-(1->4)-N-acetyl-beta-D-glucosaminyl-(1->4)-[alpha-L-fucosyl-(1->6)]-N-acetyl-beta-D-glucosaminyl}-L-asparagine in the cytosol. MNXR125710_c, no gene assigned.
- L-proline + ATP + AMP 3'-end residue <-> diphosphate + AMP + 3'-(L-prolyl)adenylyl group in the cytosol. MNXR125768_c, no gene assigned.
- biphenyl-2,3-diol + O2 <-> H(+) + 2-hydroxy-6-oxo-6-phenylhexa-2,4-dienoate in the cytosol. MNXR125773_c, no gene assigned.
- 2-hydroxy-6-oxo-6-phenylhexa-2,4-dienoate <-> 2,6-dioxo-6-phenylhexa-3-enoate in the cytosol. MNXR126558_c, no gene assigned.
- H(+) + a medium-chain 2,3-saturated fatty acyl-CoA + FAD <-> FADH2 + a medium-chain trans-(2E)-enoyl-CoA in the cytosol. MNXR125777_c, no gene assigned.
- peptidylproline (omega=0) residue <-> peptidylproline (omega=180) residue in the cytosol. MNXR125864_c, no gene assigned.
- a long-chain (2E)-enoyl-CoA + FADH2 <-> H(+) + a long-chain 2,3-saturated fatty acyl-CoA + FAD in the cytosol. MNXR125933_c, no gene assigned.
- diphosphate + AMP + 3'-(L-pyrrolysyl)adenylyl group <-> ATP + L-pyrrolysine + AMP 3'-end residue in the cytosol. MNXR126006_c, no gene assigned.
- H(+) + H2O + L-pyrrolysine <-> (2R,3R)-3-methylglutamyl-5-semialdehyde-N6-lysine in the cytosol. MNXR113401_c, no gene assigned.
- N-hydroxy-4-acetylaminobiphenyl <-> N-acetoxy-1,1'-biphenyl-4-amine in the cytosol. MNXR126041_c, no gene assigned.
- a phosphatidylglycerol + 3'-(L-alanyl)adenylyl group <-> 1,2-diacyl-sn-glycero-3-phospho-1'-(3'-O-L-alanyl)-sn-glycerol + AMP 3'-end residue in the cytosol. MNXR126045_c, no gene assigned.
- H(+) + dalnigrein + beta-D-apiofuranosyl-(1->6)-D-glucopyranose <-> H2O + dalnigrein beta-D-apiofuranosyl-(1->6)-beta-D-glucopyranoside in the cytosol. MNXR126083_c, no gene assigned.
- 3 pseudouridine residue <-> 3 UMP residue in the cytosol. MNXR126122_c, no gene assigned.
- pseudouridine residue <-> UMP residue in the cytosol. MNXR127301_c, no gene assigned.
- 2 pseudouridine residue <-> 2 UMP residue in the cytosol. MNXR127932_c, no gene assigned.
- GDP-beta-L-fucose + N(4)-{N-acetyl-beta-D-glucosaminyl-(1->2)-alpha-D-mannosyl-(1->3)-[N-acetyl-beta-D-glucosaminyl-(1->2)-alpha-D-mannosyl-(1->6)]-beta-D-mannosyl-(1->4)-N-acetyl-beta-D-glucosaminyl-(1->4)-N-acetyl-beta-D-glucosaminyl}-L-asparagine <-> H(+) + GDP + N(4)-{N-acetyl-beta-D-glucosaminyl-(1->2)-alpha-D-mannosyl-(1->3)-[N-acetyl-beta-D-glucosaminyl-(1->2)-alpha-D-mannosyl-(1->6)]-beta-D-mannosyl-(1->4)-N-acetyl-beta-D-glucosaminyl-(1->4)-[alpha-L-fucosyl-(1->3)]-N-acetyl-beta-D-glucosaminyl}-L-asparagine zwitterion in the cytosol. MNXR126200_c, no gene assigned.
- pyridine + H2O2 <-> H2O + pyridine N-oxide in the cytosol. MNXR126270_c, no gene assigned.
- diphosphate + cyclic pyranopterin phosphate <-> GTP in the cytosol. MNXR126297_c, no gene assigned.
- H(+) + N(7)-methylguanosine 5'-phosphate + phosphate <-> H2O + N(7)-methylguanosine 5'-diphosphate in the cytosol. MNXR126532_c, no gene assigned.
- H(+) + phosphate + 8-oxo-dAMP <-> H2O + 8-oxo-dADP in the cytosol. MNXR126776_c, no gene assigned.
- H(+) + 2-hydroxy-dAMP + phosphate <-> H2O + 2-oxo-dADP in the cytosol. MNXR126777_c, no gene assigned.
- (2E)-13-methyltetradecenoyl-CoA + H2O <-> 3-hydroxyisopentadecanoyl-CoA in the cytosol. MNXR126794_c, no gene assigned.
- 2 diphosphate + cyclic G(3'-5')pA(3'-5')p <-> ATP + GTP in the cytosol. MNXR126814_c, no gene assigned.
- H(+) + 2-hydroxyglutarate <-> H2O + (S)-alpha-hydroxyglutarate-gamma-lactone in the cytosol. MNXR126894_c, no gene assigned.
- 2-dehydro-3-deoxy-D-arabinonate + H2O <-> D-ribonate in the cytosol. MNXR126986_c, no gene assigned.
- L-threonylcarbamoyladenylate + AMP residue <-> H(+) + AMP + N(6)-L-threonylcarbamoyladenosine 5'-phosphate residue in the cytosol. MNXR126992_c, no gene assigned.
- 5'-(N(2),N(2),N(7)-trimethyl 5'-triphosphoguanosine) group + H2O <-> 2 H(+) + diphosphate group + (N(2),N(2),N(7))-trimethylguanosine 5'-phosphate in the cytosol. MNXR127003_c, no gene assigned.
- CO2 + (E)-1,3-pentadiene <-> H(+) + (E,E)-sorbate in the cytosol. MNXR127027_c, no gene assigned.
- N-acetyl-beta-D-galactosaminyl-(1->3)-N-acetyl-beta-D-glucosaminyl-(1->4)-alpha-D-mannosyl group + ATP <-> H(+) + N-acetyl-beta-D-galactosaminyl-(1->3)-N-acetyl-beta-D-glucosaminyl-(1->4)-alpha-D-(6-phospho)mannosyl group + ADP in the cytosol. MNXR127108_c, no gene assigned.
- (4Z)-2-oxohept-4-enedioate <-> (2Z,4Z)-2-hydroxyhepta-2,4-diene-1,7-dioate in the cytosol. MNXR127154_c, no gene assigned.
- (2E)-enoyl CoA + H2O2 <-> O2 + a 2,3-saturated acyl-CoA in the cytosol. MNXR127319_c, no gene assigned.
- (2E)-enoyl CoA + FADH2 <-> H(+) + FAD + a 2,3-saturated acyl-CoA in the cytosol. MNXR128229_c, no gene assigned.
- trans-2-nonenoyl-CoA + H2O2 <-> O2 + nonanoyl-CoA in the cytosol. MNXR127327_c, no gene assigned.
- trans-2-nonenoyl-CoA + FADH2 <-> H(+) + FAD + nonanoyl-CoA in the cytosol. MNXR127647_c, no gene assigned.
- (2E)-dodecenedioyl-CoA + H2O <-> (3S)-hydroxydodecanedioyl-CoA in the cytosol. MNXR127344_c, no gene assigned.
- Decanedioyl-CoA + O2 <-> (2E)-decenedioyl-CoA + H2O2 in the cytosol. MNXR127347_c, no gene assigned.
- (2E)-decenedioyl-CoA + H2O <-> (3S)-hydroxydecanedioyl-CoA in the cytosol. MNXR127348_c, no gene assigned.
- (5S,6S)-epoxy-(18S)-hydroxy-(7E,9E,11Z,14Z,16E)-eicosapentaenoate + H2O <-> (5S)-hydroperoxy-(18S)-hydroxy-(6E,8Z,11Z,14Z,16E)-eicosapentaenoate in the cytosol. MNXR127353_c, no gene assigned.
- (18S)-hydroxy-(5Z,8Z,11Z,14Z,16E)-eicosapentaenoate + O2 <-> (5S)-hydroperoxy-(18S)-hydroxy-(6E,8Z,11Z,14Z,16E)-eicosapentaenoate in the cytosol. MNXR129066_c, no gene assigned.
- (2E,8Z,11Z,14Z,17Z)-eicosapentaenoyl-CoA + H2O <-> (3R)-hydroxy-(8Z,11Z,14Z,17Z)-eicosatetraenoyl-CoA in the cytosol. MNXR127400_c, no gene assigned.
- (3S)-hydroxytetradecanedioyl-CoA <-> (2E)-tetradecenedioyl-CoA + H2O in the cytosol. MNXR127529_c, no gene assigned.
- Decanedioyl-CoA + diphosphate + AMP <-> CoA + ATP + decanedioate in the cytosol. MNXR127543_c, no gene assigned.
- Decanedioyl-CoA + H2O <-> H(+) + CoA + decanedioate in the cytosol. MNXR127600_c, no gene assigned.
- hexadecanedioate + CoA + ATP <-> diphosphate + hexadecanedioyl-CoA + AMP in the cytosol. MNXR127545_c, no gene assigned.
- hexadecanedioyl-CoA + O2 <-> (2E)-hexadecenedioyl-CoA + H2O2 in the cytosol. MNXR127541_c, no gene assigned.
- (2E)-hexadecenedioyl-CoA + H2O <-> (3S)-hydroxyhexadecanedioyl-CoA in the cytosol. MNXR127537_c, no gene assigned.
- H(+) + 1-eicosanoyl-2-(5Z,8Z,11Z,14Z)-eicosatetraenoyl-sn-glycero-3-phosphate + ADP <-> ATP + 1-eicosanoyl-2-(5Z,8Z,11Z,14Z)-eicosatetraenoyl-sn-glycerol in the cytosol. MNXR127551_c, no gene assigned.
- 1-octadecanoyl-2-(5Z,8Z,11Z,14Z)-eicosatetraenoyl-sn-glycero-3-phospho-1D-myo-inositol 4-phosphate + ATP <-> H(+) + ADP + 1-octadecanoyl-2-(5Z,8Z,11Z,14Z)-eicosatetraenoyl-sn-glycero-3-phospho-1D-myo-inositol 4,5-biphosphate in the cytosol. MNXR127559_c, no gene assigned.
- 1-octadecanoyl-2-(9Z)-octadecenoyl-sn-glycero-3-phospho-1D-myo-inositol 4-phosphate + ATP <-> H(+) + ADP + 1-octadecanoyl-2-(9Z)-octadecenoyl-sn-glycero-3-phospho-1D-myo-inositol 4,5-biphosphate in the cytosol. MNXR127560_c, no gene assigned.
- [2)-alpha-D-Man-(1->2)-alpha-D-Man-(1->2)-alpha-D-Man-(1->3)-alpha-D-Man-(1->]n-(1->3)-alpha-D-Man-(1->3)-alpha-D-Man-(1->3)-alpha-D-GlcNAc-diphospho-ditrans,octacis-undecaprenol + ATP <-> H(+) + 3-O-phospho-[2)-alpha-D-Man-(1->2)-alpha-D-Man-(1->2)-alpha-D-Man-(1->3)-alpha-D-Man-(1->]n-(1->3)-alpha-D-Man-(1->3)-alpha-D-Man-(1->3)-alpha-D-GlcNAc-diphospho-ditrans,octacis-undecaprenol + ADP in the cytosol. MNXR127561_c, no gene assigned.
- H(+) + ADP + 1-octadecanoyl-2-(9Z)-octadecenoyl-sn-glycero-3-phospho-1D-myo-inositol 5-phosphate <-> ATP + 1-octadecanoyl-2-(9Z)-octadecenoyl-sn-glycero-3-phospho-1D-myo-inositol in the cytosol. MNXR127563_c, no gene assigned.
- H(+) + ADP + 1-octadecanoyl-2-(9Z,12Z)-octadecadienoyl-sn-glycero-3-phospho-1D-myo-inositol 5-phosphate <-> ATP + 1-octadecanoyl-2-(9Z,12Z)-octadecadienoyl-sn-glycero-3-phospho-1D-myo-inositol in the cytosol. MNXR127564_c, no gene assigned.
- H(+) + ADP + 1,2-di(9Z,12Z)-octadecadienoyl-sn-glycero-3-phospho-1D-myo-inositol 5-phosphate <-> ATP + 1,2-di-(9Z,12Z)-octadecadienoyl-sn-glycero-3-phospho-1D-myo-inositol in the cytosol. MNXR127565_c, no gene assigned.
- 1-O-hexadecyl-2-(5Z,8Z,11Z,14Z-eicosatetraenoyl)-sn-glycerol + ATP <-> H(+) + 1-O-hexadecyl-2-(5Z,8Z,11Z,14Z-eicosatetraenoyl)-sn-glycero-3-phosphate + ADP in the cytosol. MNXR127567_c, no gene assigned.
- H(+) + 1-O-hexadecyl-2-(9Z-octadecenoyl)-sn-glycero-3-phosphate + ADP <-> ATP + 1-O-hexadecyl-2-(9Z-octadecenoyl)-sn-glycerol in the cytosol. MNXR127568_c, no gene assigned.
- (2S)-methylpentadecanoyl-CoA + O2 <-> 2-methyl-(2E)-pentadecenoyl-CoA + H2O2 in the cytosol. MNXR127580_c, no gene assigned.
- N-[omega-(9R)-hydroperoxy-(10E,12Z)-octadecadienoyloxy]acyl-beta-D-glucosyl-(11)-octadecasphing-4E-enine <-> N-[omega-(9Z,12Z)-octadecadienoyloxy]acyl-beta-D-glucosyl-(11)-octadecasphing-4E-enine + O2 in the cytosol. MNXR127586_c, no gene assigned.
- N-[omega-(9R)-hydroperoxy-(10E,12Z)-octadecadienoyloxy]acyl-beta-D-glucosyl-(11)-octadecasphing-4E-enine <-> N-[omega-(9R,10R)-epoxy-(13R)-hydroxy-(11E)-octadecadienoyloxy]acyl-beta-D-glucosyl-(11)-octadecasphing-4E-enine in the cytosol. MNXR127588_c, no gene assigned.
- (2E)-pentadecenoyl-CoA + FADH2 <-> H(+) + pentadecanoyl-CoA + FAD in the cytosol. MNXR127649_c, no gene assigned.
- pentadecanoyl-CoA + diphosphate + AMP <-> CoA + pentadecanoate + ATP in the cytosol. MNXR128130_c, no gene assigned.
- trans-2-undecenoyl-CoA + FADH2 <-> H(+) + FAD + undecanoyl-CoA in the cytosol. MNXR127650_c, no gene assigned.
- diphosphate + AMP + undecanoyl-CoA <-> CoA + undecanoate + ATP in the cytosol. MNXR128131_c, no gene assigned.
- trans-2-heptadecenoyl-CoA + FADH2 <-> H(+) + heptadecanoyl-CoA + FAD in the cytosol. MNXR127652_c, no gene assigned.
- heptadecanoyl-CoA + diphosphate + AMP <-> CoA + ATP + heptadecanoate in the cytosol. MNXR128132_c, no gene assigned.
- 1-O-hexadecyl-2-amino-sn-glycerol + ATP <-> H(+) + 1-O-hexadecyl-2-desoxy-2-amino-sn-glycero-3-phosphate + ADP in the cytosol. MNXR127716_c, no gene assigned.
- N-acyl (9Z,12Z)-octadecadienoate octadecasphin-4E-enine + O2 <-> N-acyl (9R)-hydroperoxy-(10E,12Z)-octadecadienoate octadecasphing-4E-enine in the cytosol. MNXR127729_c, no gene assigned.
- N-acyl (9R)-hydroperoxy-(10E,12Z)-octadecadienoate octadecasphing-4E-enine <-> N-acyl-(9R,10R)-epoxy-(13R)-hydroxy-(11E)-octadecenoate (4E)-octadecasphin-4-enine in the cytosol. MNXR127730_c, no gene assigned.
- 1-O-methyl (5Z,8Z,11Z,14Z)-eicosatetraenoate + O2 <-> 1-O-methyl (5Z,8Z,10E,12R,14Z)-hydroperoxyiecosatetraenoate in the cytosol. MNXR127746_c, no gene assigned.
- 1-O-methyl (5Z,8Z,11Z,14Z)-eicosatetraenoate + O2 <-> (5Z,8Z,10E,12S,14Z)-hydroperoxyeicosatetraenoate methyl ester in the cytosol. MNXR127747_c, no gene assigned.
- (5Z,8Z,10E,12S)-hydroperoxyeicosatrienoate <-> (5Z,8Z,11Z)-eicosatrienoate + O2 in the cytosol. MNXR127749_c, no gene assigned.
- (3S)-3-amino-3-(3-chloro-4-hydroxyphenyl)propanoyl residue + FADH2 + O2 <-> H(+) + (3S)-3-amino-3-(3-chloro-4,5-dihydroxyphenyl)propanoyl residue + H2O + FAD in the cytosol. MNXR127782_c, no gene assigned.
- 1-O-methyl (9Z,12Z)-octadecadienoate + O2 <-> 1-O-methyl (9Z,11E,13S)-hydroperoxyoctadecadienoate in the cytosol. MNXR127809_c, no gene assigned.
- (4Z)-2-oxohept-4-enedioate + H2O <-> (4S)-4-hydroxy-2-oxoheptanedioate in the cytosol. MNXR127868_c, no gene assigned.
- 1,2-dioctanoyl-sn-glycero-3-phospho-(1D-myo-inositol) + phosphate <-> 1,2-dioctanoyl-sn-glycero-3-phospho-(1D-myo-inositol-5-phosphate) + H2O in the cytosol. MNXR127909_c, no gene assigned.
- 1,2-dioctanoyl-sn-glycero-3-phospho-(1D-myo-inositol-5-phosphate) + phosphate <-> 1,2-dioctanoyl-sn-glycero-3-phospho-(1D-myo-inositol-3,5-bisphosphate) + H2O in the cytosol. MNXR128367_c, no gene assigned.
- 1-acyl-2-hexanoyl-sn-glycero-3-phospho-(1D-myo-inositol) + phosphate <-> 1-acyl-2-hexanoyl-sn-glycero-3-phospho-(1D-myo-inositol-5-phosphate) + H2O in the cytosol. MNXR127911_c, no gene assigned.
- 1,2-dioctanoyl-sn-glycero-3-phospho-(1D-myo-inositol) + phosphate <-> 1,2-dioctanoyl-sn-glycero-3-phospho-(1-D-myo-inositol-3-phosphate) + H2O in the cytosol. MNXR127913_c, no gene assigned.
- 1,2-dihexadecanoyl-sn-glycero-3-phospho-(1'-D-myo-inositol-3'-phosphate) + ATP <-> H(+) + 1,2-dihexadecanoyl-sn-glycero-3-phospho-(1D-myo-inositol-3,5-phosphate) + ADP in the cytosol. MNXR127915_c, no gene assigned.
- 1,2-dihexadecanoyl-sn-glycero-3-phospho-(1D-myo-inositol-3,5-phosphate) + H2O <-> 1,2-dihexadecanoyl-sn-glycero-3-phospho-(1D-myo-inositol-5-phosphate) + phosphate in the cytosol. MNXR128368_c, no gene assigned.
- 1,2-dibutyryl-sn-glycero-3-phospho-(1D-myo-inositol) + phosphate <-> 1,2-dibutyryl-sn-glycero-3-phospho-(1D-myo-inositol-5-phosphate) + H2O in the cytosol. MNXR127934_c, no gene assigned.
- 1,2-dioctanoyl-sn-glycero-3-diphosphate + H2O <-> H(+) + 1,2-dioctanoyl-sn-glycero-3-phosphate + phosphate in the cytosol. MNXR127965_c, no gene assigned.
- 1,2-dioctanoyl-sn-glycerol + phosphate <-> H2O + 1,2-dioctanoyl-sn-glycero-3-phosphate in the cytosol. MNXR127966_c, no gene assigned.
- 1,2-dioctanoyl-sn-glycerol + ATP <-> H(+) + 1,2-dioctanoyl-sn-glycero-3-phosphate + ADP in the cytosol. MNXR131641_c, no gene assigned.
- H2O + 1,2-di-(4Z,7Z,10Z,13Z,16Z,19Z-docosahexaenoyl)-sn-glycero-3-phosphate <-> 1,2-di-(4Z,7Z,10Z,13Z,16Z,19Z-docosahexaenoyl)-sn-glycerol + phosphate in the cytosol. MNXR127993_c, no gene assigned.
- H2O + 1-hexadecanoyl-2-(4Z,7Z,10Z,13Z,16Z,19Z-docosahexaenoyl)-sn-glycero-3-phosphate <-> 1-hexadecanoyl-2-(4Z,7Z,10Z,13Z,16Z,19Z-docosahexaenoyl)-sn-glycerol + phosphate in the cytosol. MNXR128000_c, no gene assigned.
- H(+) + 1,2-didecanoyl-sn-glycero-3-phosphate + ADP <-> ATP + 1,2-didecanoylglycerol in the cytosol. MNXR128034_c, no gene assigned.
- 1-O-methyl (5Z,8Z,11Z,14Z)-eicosatetraenoate + O2 <-> 1-O-methyl-8-hydroperoxy-(5Z,9E,11Z,14Z)-eicosatetraenoate in the cytosol. MNXR128043_c, no gene assigned.
- 1,2-dioctanoyl-sn-glycero-3-phospho-(1D-myo-inositol-3,4,5-trisphosphate) + H2O <-> 1,2-dioctanoyl-sn-glycero-3-phospho-(1D-myo-inositol-3,4-bisphosphate) + phosphate in the cytosol. MNXR128045_c, no gene assigned.
- 1,2-dioctanoyl-sn-glycero-3-phospho-(1D-myo-inositol-3,4,5-trisphosphate) + H2O <-> 1,2-dioctanoyl-sn-glycero-3-phospho-(1D-myo-inositol-4,5-bisphosphate) + phosphate in the cytosol. MNXR128046_c, no gene assigned.
- 1,2-dihexadecanoyl-sn-glycero-3-phospho-(1D-myo-inositol-4,5-bisphosphate) + phosphate <-> H2O + 1,2-dihexadecanoyl-sn-glycero-3-phospho-(1D-myo-inositol-3,4,5-trisphosphate) in the cytosol. MNXR128048_c, no gene assigned.
- H2O + 1,2-dihexadecanoyl-sn-glycero-3-phospho-(1D-myo-inositol-3,4,5-trisphosphate) <-> phosphate + 1,2-dihexadecanoyl-sn-glycero-3-phospho-(1D-myo-inositol-3,4-bisphosphate) in the cytosol. MNXR128047_c, no gene assigned.
- 5-hydroxy-3-[(3aS,4S,5R,7aS)-7a-methyl-1,5-dioxo-octahydro-1H-inden-4-yl]propanoyl-CoA + diphosphate + AMP <-> CoA + ATP + 5-hydroxy-3-[(3aS,4S,5R,7aS)-7a-methyl-1,5-dioxo-octahydro-1H-inden-4-yl]propanoate in the cytosol. MNXR128088_c, no gene assigned.
- diphosphate + AMP + 3-hydroxy-9-oxo-9,10-seco-23,24-bisnor-1,3,5-cholatrienoyl-CoA <-> CoA + 3-hydroxy-9-oxo-9,10-seco-23,24-bisnor-1,3,5-cholatrienoate + ATP in the cytosol. MNXR128097_c, no gene assigned.
- 3beta-hydroxy-5-cholestenoate + CoA + ATP <-> diphosphate + AMP + 3beta-hydroxy-5-cholestenoyl-CoA in the cytosol. MNXR128098_c, no gene assigned.
- H(+) + dalpatein + beta-D-apiofuranosyl-(1->6)-D-glucopyranose <-> H2O + dalpatein beta-D-apiofuranosyl-(1->6)-beta-D-glucopyranoside in the cytosol. MNXR128103_c, no gene assigned.
- 2-hydroxyhexadecanoyl-CoA + diphosphate + AMP <-> CoA + 2-hydroxyhexadecanoate + ATP in the cytosol. MNXR128150_c, no gene assigned.
- 2-hydroxyhexadecanoate + O2 <-> 2-oxopalmitic acid + H2O2 in the cytosol. MNXR124492_c, no gene assigned.
- 3-methylfumaryl-CoA + FADH2 <-> H(+) + FAD + (2S)-methylsuccinyl-CoA in the cytosol. MNXR128265_c, no gene assigned.
- (2E,4E,8Z,11Z,14Z)-eicosapentaenoyl-CoA <-> (3E,5Z,8Z,11Z,14Z)-eicosapentaenoyl-CoA in the cytosol. MNXR128291_c, no gene assigned.
- (3E,5Z)-dienoyl-CoA <-> (2E,4E)-(5,6-saturated)-dienoyl-CoA in the cytosol. MNXR128294_c, no gene assigned.
- (3E,5Z)-octadienoyl-CoA <-> (2E,4E)-octadienoyl-CoA in the cytosol. MNXR128295_c, no gene assigned.
- 12-phosphonooxy-(9Z)-octadecenoate + H2O <-> 12-hydroxy-(9Z)-octadecenoate + phosphate in the cytosol. MNXR128299_c, no gene assigned.
- 12-phosphonooxy-(9E)-octadecenoate + H2O <-> 12-hydroxy-(9E)-octadecenoate + phosphate in the cytosol. MNXR128300_c, no gene assigned.
- 2-(5Z,8Z,11Z,14Z-eicosatetraenoyl)-glycerol + 2 O2 <-> 2-glyceryl-prostaglandin G2 in the cytosol. MNXR128303_c, no gene assigned.
- heparosan D-glucuronate <-> heparosan L-iduronate in the cytosol. MNXR128356_c, no gene assigned.
- (1->4)-beta-D-mannuronate <-> alginate in the cytosol. MNXR128357_c, no gene assigned.
- H(+) + alginate <-> (beta-D-Mannuronate)n in the cytosol. MNXR123023_c, no gene assigned.
- 1,2-dioctanoyl-sn-glycero-3-phospho-(1D-myo-inositol) + phosphate <-> 1,2-dioctanoyl-sn-glycero-3-phospho-(1-D-myo-inositol-4-phosphate) + H2O in the cytosol. MNXR128401_c, no gene assigned.
- diphosphate + 5'-triphosphoguanosine residue <-> H(+) + triphosphate group + GDP in the cytosol. MNXR128480_c, no gene assigned.
- 3-oxo-23,24-bisnor-chol-4,17-dien-22-oyl-CoA + H2O <-> 17-hydroxy-3-oxo-23,24-bisnor-chol-4-en-22-oyl-CoA in the cytosol. MNXR128489_c, no gene assigned.
- (2R)-2-methyltetradecanoyl-CoA <-> (2S)-2-methyltetradecanoyl-CoA in the cytosol. MNXR128559_c, no gene assigned.
- (2S,6)-dimethylheptanoyl-CoA <-> (2R,6)-dimethylheptanoyl-CoA in the cytosol. MNXR128560_c, no gene assigned.
- a short-chain (2E)-enoyl-CoA + FADH2 <-> H(+) + a short-chain 2,3-saturated fatty acyl-CoA + FAD in the cytosol. MNXR128637_c, no gene assigned.
- 7alpha-hydroxy-3-oxochol-4-en-24-oate <-> H2O + 3-oxochola-4,6-dien-24-oate in the cytosol. MNXR128681_c, no gene assigned.
- GDP-beta-L-fucose + alpha-N-acetylneuraminosyl-(2->3)-beta-D-galactosyl-(1->3)-N-acetyl-beta-D-glucosaminyl-(1->3)-beta-D-galactosyl-(1->4)-beta-D-glucosyl-(11')-N-acyl-sphing-4-enine <-> H(+) + alpha-N-acetylneuraminosyl-(2->3)-beta-D-galactosyl-(1->3)-alpha-L-fucosyl-(1->4)-[N-acetyl-beta-D-glucosaminyl-(1->3)]-beta-D-galactosyl-(1->4)-beta-D-glucosyl-(11')-N-acyl-sphing-4-enine + GDP in the cytosol. MNXR128724_c, no gene assigned.
- N-(hexanoyl)-4-hydroxysphinganine + ATP <-> H(+) + N-(hexanoyl)-4-hydroxysphinganine-1-phosphate + ADP in the cytosol. MNXR128727_c, no gene assigned.
- (2E)-tricosenoyl-CoA + FADH2 <-> H(+) + tricosanoyl-CoA + FAD in the cytosol. MNXR128767_c, no gene assigned.
- 2-methylhexenoyl-CoA + FADH2 <-> H(+) + FAD + 2-methylhexanoyl-CoA in the cytosol. MNXR128774_c, no gene assigned.
- GDP-beta-L-fucose + beta-D-galactosyl-(1->4)-N-acetyl-beta-D-glucosaminyl-(1->3)-beta-D-galactosyl-(1->4)-N-acetyl-beta-D-glucosaminyl-(1->3)-beta-D-galactosyl-(1->4)-beta-D-glucosyl-(11')-N-acylsphing-4-enine <-> H(+) + beta-D-galactosyl-(1->4)-N-acetyl-beta-D-glucosaminyl-(1->3)-beta-D-galactosyl-(1->4)-[alpha-L-fucosyl-(1->3)]-N-acetyl-beta-D-glucosaminyl-(1->3)-beta-D-galactosyl-(1->4)-beta-D-glucosyl-(11')-N-acylsphing-4-enine + GDP in the cytosol. MNXR128786_c, no gene assigned.
- alpha-N-acetylneuraminosyl-(2->3)-beta-D-galactosyl-(1->4)-N-acetyl-beta-D-glucosaminyl-(1->3)-beta-D-galactosyl-(1->4)-N-acetyl-beta-D-glucosaminyl-(1->3)-beta-D-galactosyl-(1->4)-beta-D-glucosyl-(11')-ceramide + GDP-beta-L-fucose <-> H(+) + alpha-N-acetylneuraminosyl-(2->3)-beta-D-galactosyl-(1->4)-N-acetyl-beta-D-glucosaminyl-(1->3)-beta-D-galactosyl-(1->4)-[alpha-L-fucosyl-(1->3)]-N-acetyl-beta-D-glucosaminyl-(1->3)-beta-D-galactosyl-(1->4)-beta-D-glucosyl-(11')-ceramide + GDP in the cytosol. MNXR128788_c, no gene assigned.
- alpha-N-acetylneuraminosyl-(2->3)-beta-D-galactosyl-(1->4)-N-acetyl-beta-D-glucosaminyl-(1->3)-beta-D-galactosyl-(1->4)-N-acetyl-beta-D-glucosaminyl-(1->3)-beta-D-galactosyl-(1->4)-beta-D-glucosyl-(11')-ceramide + GDP-beta-L-fucose <-> H(+) + alpha-N-acetylneuraminosyl-(2->3)-beta-D-galactosyl-(1->4)-[alpha-L-fucosyl-(1->3)]-N-acetyl-beta-D-glucosaminyl-(1->3)-beta-D-galactosyl-(1->4)-N-acetyl-beta-D-glucosaminyl-(1->3)-beta-D-galactosyl-(1->4)-beta-D-glucosyl-(11')-ceramide + GDP in the cytosol. MNXR128789_c, no gene assigned.
- beta-D-galactosyl-(1->4)-N-acetyl-beta-D-glucosaminyl-(1->3)-beta-D-galactosyl-(1->4)-N-acetyl-beta-D-glucosaminyl-(1->3)-beta-D-galactosyl-(1->4)-beta-D-glucosyl-(11')-ceramide + GDP-beta-L-fucose <-> H(+) + beta-D-galactosyl-(1->4)-N-acetyl-beta-D-glucosaminyl-(1->3)-beta-D-galactosyl-(1->4)-[alpha-L-fucosyl-(1->3)]-N-acetyl-beta-D-glucosaminyl-(1->3)-beta-D-galactosyl-(1->4)-beta-D-glucosyl-(11')-ceramide + GDP in the cytosol. MNXR128791_c, no gene assigned.
- beta-D-galactosyl-(1->4)-N-acetyl-beta-D-glucosaminyl-(1->3)-beta-D-galactosyl-(1->4)-N-acetyl-beta-D-glucosaminyl-(1->3)-beta-D-galactosyl-(1->4)-beta-D-glucosyl-(11')-ceramide + GDP-beta-L-fucose <-> H(+) + GDP + beta-D-galactosyl-(1->4)-[alpha-L-fucosyl-(1->3)]-N-acetyl-beta-D-glucosaminyl-(1->3)-beta-D-galactosyl-(1->4)-N-acetyl-beta-D-glucosaminyl-(1->3)-beta-D-galactosyl-(1->4)-beta-D-glucosyl-(11')-ceramide in the cytosol. MNXR128792_c, no gene assigned.
- beta-D-galactosyl-(1->4)-N-acetyl-beta-D-glucosaminyl-(1->3)-beta-D-galactosyl-(1->4)-beta-D-glucosyl-(11')-ceramide + GDP-beta-L-fucose <-> H(+) + beta-D-galactosyl-(1->4)-[alpha-L-fucosyl-(1->3)]-N-acetyl-beta-D-glucosaminyl-(1->3)-beta-D-galactosyl-(1->4)-beta-D-glucosyl-(11')-ceramide + GDP in the cytosol. MNXR128794_c, no gene assigned.
- alpha-D-galactosyl-(1->3)-beta-D-galactosyl-(1->4)-N-acetyl-beta-D-glucosaminyl-(1->3)-beta-D-galactosyl-(1->4)-beta-D-glucosyl-(11')-ceramide + GDP-beta-L-fucose <-> H(+) + alpha-D-galactosyl-(1->3)-beta-D-galactosyl-(1->4)-[alpha-L-fucosyl-(1->3)]-N-acetyl-beta-D-glucosaminyl-(1->3)-beta-D-galactosyl-(1->4)-beta-D-glucosyl-(11')-ceramide + GDP in the cytosol. MNXR128795_c, no gene assigned.
- 3-hydroxy fatty acid + H2O <-> 2,3-saturated fatty acid + H2O2 in the cytosol. MNXR128796_c, no gene assigned.
- alpha-N-glycoloylneuraminosyl-(2->3)-beta-D-galactosyl-(1->4)-N-acetyl-beta-D-glucosaminyl-(1->3)-beta-D-galactosyl-(1->4)-N-acetyl-beta-D-glucosaminyl-(1->3)-beta-D-galactosyl-(1->4)-beta-D-glucosyl-(11')-ceramide + GDP-beta-L-fucose <-> H(+) + alpha-N-glycoloylneuraminosyl-(2->3)-beta-D-galactosyl-(1->4)-N-acetyl-beta-D-glucosaminyl-(1->3)-beta-D-galactosyl-(1->4)-[alpha-L-fucosyl-(1->3)]-N-acetyl-beta-D-glucosaminyl-(1->3)-beta-D-galactosyl-(1->4)-beta-D-glucosyl-(11')-ceramide + GDP in the cytosol. MNXR128797_c, no gene assigned.
- alpha-N-acetylneuraminosyl-(2->3)-beta-D-galactosyl-(1->4)-N-acetyl-beta-D-glucosaminyl-(1->3)-beta-D-galactosyl-(1->4)-beta-D-glucosyl-(11')-ceramide + GDP-beta-L-fucose <-> H(+) + alpha-N-acetylneuraminosyl-(2->3)-beta-D-galactosyl-(1->4)-[alpha-L-fucosyl-(1->3)]-N-acetyl-beta-D-glucosaminyl-(1->3)-beta-D-galactosyl-(1->4)-beta-D-glucosyl-(11')-ceramide + GDP in the cytosol. MNXR128798_c, no gene assigned.
- N-acetyl-alpha-D-galactosamine + N-acetyl-beta-D-galactosaminyl-(1->3)-alpha-D-galactosyl-(1->4)-beta-D-galactosyl-(1->4)-beta-D-glucosyl-(11')-ceramide <-> N-acetyl-alpha-D-galactosaminyl-(1->3)-N-acetyl-beta-D-galactosaminyl-(1->3)-alpha-D-galactosyl-(1->4)-beta-D-galactosyl-(1->4)-beta-D-glucosyl-(11')-ceramide + H2O in the cytosol. MNXR128800_c, no gene assigned.
- N(6)-D-ribulosyl-L-lysine residue + ATP <-> H(+) + N(6)-(3-O-phospho-D-ribulosyl)-L-lysine residue + ADP in the cytosol. MNXR128803_c, no gene assigned.
- 1-(9S,13S-12-oxo-10,15Z-phytodienoyl)-2-(7Z,10Z,13Z)-hexadecatrienoyl-3-O-(beta-D-galactosyl)-sn-glycerol + H2O <-> H(+) + (15Z)-12-oxophyto-10,15-dienoate + 2-(7Z,10Z,13Z)-hexadecatrienoyl-3-O-(beta-D-galactosyl)-sn-glycerol in the cytosol. MNXR128831_c, no gene assigned.
- beta-D-galactosyl-(1->3)-N-acetyl-beta-D-glucosaminyl-(1->3)-beta-D-galactosyl-(1->4)-beta-D-glucosyl-(11')-ceramide + GDP-beta-L-fucose <-> H(+) + alpha-L-fucosyl-(1->2)-beta-D-galactosyl-(1->3)-N-acetyl-beta-D-glucosaminyl-(1->3)-beta-D-galactosyl-(1->4)-beta-D-glucosyl-(11')-ceramide + GDP in the cytosol. MNXR128868_c, no gene assigned.
- beta-D-galactosyl-(1->4)-N-acetyl-beta-D-glucosaminyl-(1->3)-beta-D-galactosyl-(1->4)-beta-D-glucosyl-(11')-ceramide + GDP-beta-L-fucose <-> H(+) + alpha-L-fucosyl-(1->2)-beta-D-galactosyl-(1->4)-N-acetyl-beta-D-glucosaminyl-(1->3)-beta-D-galactosyl-(1->4)-beta-D-glucosyl-(11')-ceramide + GDP in the cytosol. MNXR128870_c, no gene assigned.
- beta-D-galactosyl-(1->3)-N-acetyl-beta-D-glucosaminyl-(1->3)-beta-D-galactosyl-(1->4)-beta-D-glucosyl-(11')-ceramide + GDP-beta-L-fucose <-> H(+) + beta-D-galactosyl-(1->3)-[alpha-L-fucosyl-(1->4)]-N-acetyl-beta-D-glucosaminyl-(1->3)-beta-D-galactosyl-(1->4)-beta-D-glucosyl-(11')-ceramide + GDP in the cytosol. MNXR128876_c, no gene assigned.
- (5S)-hydroperoxy-18-hydroxy-(7E,9E,11Z,14Z,16E)-eicosapentaenoate <-> 18-HEPE + O2 in the cytosol. MNXR128883_c, no gene assigned.
- a gentamycin + GTP <-> H(+) + a gentamycin 2''-phosphate + GDP in the cytosol. MNXR128884_c, no gene assigned.
- a 3-vinylbacteriochlorophyllide d + H2O <-> a bacteriochlorophyllide d in the cytosol. MNXR128915_c, no gene assigned.
- N-acetyl-alpha-D-galactosamine + alpha-L-fucosyl-(1->2)-beta-D-galactosyl-(1->4)-N-acetyl-beta-D-glucosaminyl-(1->3)-beta-D-galactosyl-(1->4)-beta-D-glucosyl-(11')-N-acyl-sphinganine <-> N-acetyl-alpha-D-galactosaminyl-(1->3)-[alpha-L-fucosyl-(1->2)]-beta-D-galactosyl-(1->4)-N-acetyl-beta-D-glucosaminyl-(1->3)-beta-D-galactosyl-(1->4)-beta-D-glucosyl-(11')-N-acyl-sphinganine + H2O in the cytosol. MNXR128944_c, no gene assigned.
- (5R,6S)-5,6-epoxi-capsanthin <-> all-trans-capsorubin in the cytosol. MNXR128949_c, no gene assigned.
- (4S,5R)-4,5,6-trihydroxy-2-iminohexanoate <-> (2Z,4S,5R)-2-amino-4,5,6-trihydroxyhex-2-enoate in the cytosol. MNXR128971_c, no gene assigned.
- (3E,5Z)-octadienoyl-CoA <-> (2E,5Z)-octadienoyl-CoA in the cytosol. MNXR129010_c, no gene assigned.
- N-(15S)-hydroperoxy-(5Z,8Z,11Z,13E)-eicosatetraenoyl-taurine <-> O2 + N-(5Z,8Z,11Z,14Z)-eicosatetraenoyl-taurine in the cytosol. MNXR129054_c, no gene assigned.
- N-(12S)-hydroperoxy-(5Z,8Z,10E,14Z)-eicosatetraenoyl-taurine <-> O2 + N-(5Z,8Z,11Z,14Z)-eicosatetraenoyl-taurine in the cytosol. MNXR129055_c, no gene assigned.
- N-(12S)-hydroperoxy-(5Z,8Z,10E,14Z)-eicosatetraenoyl-glycine <-> O2 + N-(5Z,8Z,11Z,14Z)-eicosatetraenoyl-glycine in the cytosol. MNXR129057_c, no gene assigned.
- N-(15-S)-hydroperoxy-(5Z,8Z,11Z,13E)-eicosatetraenoyl-glycine <-> O2 + N-(5Z,8Z,11Z,14Z)-eicosatetraenoyl-glycine in the cytosol. MNXR129062_c, no gene assigned.
- N-(12S)-hydroperoxy-(5Z,8Z,10E,14Z)-eicosatetraenoyl-alanine <-> O2 + N-(5Z,8Z,11Z,14Z)-eicosatetraenoyl-alanine in the cytosol. MNXR129058_c, no gene assigned.
- N-(15S)-hydroperoxy-(5Z,8Z,11Z,13E)-eicosatetraenoyl-alanine <-> O2 + N-(5Z,8Z,11Z,14Z)-eicosatetraenoyl-alanine in the cytosol. MNXR129061_c, no gene assigned.
- N-(12S)-hydroperoxy-(5Z,8Z,10E,14Z)-eicosatetraenoyl-gamma-aminobutanoate <-> O2 + N-(5Z,8Z,11Z,14Z)-eicosatetraenoyl-gamma-aminobutanoate in the cytosol. MNXR129059_c, no gene assigned.
- N-(15S)-hydroperoxy-(5Z,8Z,11Z,13E)-eicosatetraenoyl-gamma-aminobutanoate <-> O2 + N-(5Z,8Z,11Z,14Z)-eicosatetraenoyl-gamma-aminobutanoate in the cytosol. MNXR129060_c, no gene assigned.
- (12S)-hydroperoxy-(14S,15R)-epoxy-(5Z,8Z,10E)-eicosatrienoate <-> (14S,15R)-epoxy-(5Z,8Z,11Z)-eicosatrienoate + O2 in the cytosol. MNXR129081_c, no gene assigned.
- (8S)-hydroperoxy-(14S,15R)-epoxy-(5Z,9E,11Z)-eicosatrienoate <-> (14S,15R)-epoxy-(5Z,8Z,11Z)-eicosatrienoate + O2 in the cytosol. MNXR129082_c, no gene assigned.
- L-arginyl group + 3'-(L-leucyl)adenylyl group <-> H(+) + N-terminal L-leucyl-L-arginyl residue + AMP 3'-end residue in the cytosol. MNXR129099_c, no gene assigned.
- 3'-(L-leucyl)adenylyl group + L-aspartyl group <-> H(+) + N-terminal L-leucyl-L-aspartyl residue + AMP 3'-end residue in the cytosol. MNXR129100_c, no gene assigned.
- (5S)-hydroperoxy-18-hydroxy-(7E,9E,11Z,14Z,16E)-eicosapentaenoate <-> (5S,6S)-epoxy-18-hydroxy-(7E,9E,11Z,14Z,16E)-eicosapentaenoate + H2O in the cytosol. MNXR129157_c, no gene assigned.
- (9Z-octadecenoyl)-glycerol + phosphate <-> (9Z)-octadecenoyl-sn-glycero-3-phosphate + H2O in the cytosol. MNXR129164_c, no gene assigned.
- (11R)-hydroperoxy-(9Z,12Z,15Z)-octadecatrienoate <-> (13R)-hydroperoxy-(9Z,11E,15Z)-octadecatrienoate in the cytosol. MNXR129223_c, no gene assigned.
- diphosphate + AMP + 15-hydroxy-(5Z,8Z,11Z,13E)-eicosatetraenoyl-CoA <-> CoA + ATP + 15-hydroxy-(5Z,8Z,11Z,13E)-eicosatetraenoate in the cytosol. MNXR129330_c, no gene assigned.
- cefalotin + H2O <-> (7R)-7-aminocephalosporanate + thien-2-ylacetate in the cytosol. MNXR129406_c, no gene assigned.
- 7-Amino-8-oxo-3-(pyridin-1-ium-1-ylmethyl)-5-thia-1-azabicyclo[4.2.0]oct-2-ene-2-carboxylate + thien-2-ylacetate <-> H2O + cefaloridine in the cytosol. MNXR129399_c, no gene assigned.
- 2 4-Chloroindole + 2 O2 <-> H(+) + 4,4'-Dichloroindigo + 2 H2O in the cytosol. MNXR129420_c, no gene assigned.
- cytarabine + ATP <-> H(+) + 1-beta-D-Arabinofuranosylcytosine 5'-monophosphate + ADP in the cytosol. MNXR129491_c, no gene assigned.
- zalcitabine + ATP <-> H(+) + L-ddCMP + ADP in the cytosol. MNXR129538_c, no gene assigned.
- 2,4-Hexadien-1-ol + O2 <-> H2O2 + 2,4-Hexadienal in the cytosol. MNXR129582_c, no gene assigned.
- 3-Chloro-4-methoxybenzaldehyde + H2O2 <-> 3-Chloro-4-methoxybenzyl alcohol + O2 in the cytosol. MNXR129589_c, no gene assigned.
- N-(2-Dimethylaminoethyl)-9-oxo-10H-acridine-4-carboxamide + H2O2 <-> N-(2-Dimethylaminoethyl)acridine-4-carboxamide + H2O + O2 in the cytosol. MNXR129615_c, no gene assigned.
- alpha-NAD(1-) + 2 H2O <-> H(+) + alpha-NADH + H2O2 in the cytosol. MNXR130191_c, no gene assigned.
- 2 L-proline <-> H2O + Pro-Pro in the cytosol. MNXR130377_c, no gene assigned.
- Angiotensin I + H2O <-> angiotensin II + His-Leu in the cytosol. MNXR130736_c, no gene assigned.
- 2 H2O2 + 7-Methyluric acid <-> 2 H2O + 7-methylhypoxanthine + 2 O2 in the cytosol. MNXR130895_c, no gene assigned.
- allopurinol + H2O + O2 <-> alloxanthine + H2O2 in the cytosol. MNXR130901_c, no gene assigned.
- H(+) + coumarin 120 + Z-Arg-Arg <-> H2O + Z-Arg-Arg-NHMec in the cytosol. MNXR130932_c, no gene assigned.
- hydrobenzoin <-> H2O + trans-stilbene oxide in the cytosol. MNXR130937_c, no gene assigned.
- threo-5-hydroxy-L-lysine + GTP <-> H(+) + Phosphoallohydroxy-L-lysine + GDP in the cytosol. MNXR131526_c, no gene assigned.
- 2-methyladenosine + ATP <-> H(+) + 2-methyladenosine 5'-monophosphate + ADP in the cytosol. MNXR131851_c, no gene assigned.
- diphosphate + AMP + 4-bromobenzoyl-CoA <-> CoA + ATP + 4-bromobenzoic acid in the cytosol. MNXR131913_c, no gene assigned.
- diphosphate + AMP + 4-iodobenzoyl-CoA <-> CoA + ATP + 4-iodobenzoate in the cytosol. MNXR131914_c, no gene assigned.
- N-carbamoyl-2-oxoglycine <-> H2O + parabanic acid in the cytosol. MNXR131951_c, no gene assigned.
- N-(3-Hydroxybutanoyl)-L-homoserine lactone + H2O <-> H(+) + N-(3-hydroxybutanoyl)-L-homoserine in the cytosol. MNXR132169_c, no gene assigned.
- H2O + Z-Gly-Pro-Leu-Gly-Pro <-> Leu-Gly-Pro + Z-Gly-Pro in the cytosol. MNXR132418_c, no gene assigned.
- MET-enkephalin + H2O <-> Phe-Met + Tyr-Gly-Gly in the cytosol. MNXR132466_c, no gene assigned.
- 2-isopropylmalate(2-) <-> 2-isopropylmaleate + H2O in the cytosol. MNXR132709_c, no gene assigned.
- Pyridine-2-aldoxime <-> H2O + 2-cyanopyridine in the cytosol. MNXR132932_c, no gene assigned.
- H2O + 2-deoxyecdysone 22-phosphate <-> 2-deoxyecdysone + phosphate in the cytosol. MNXR132987_c, no gene assigned.
- 2-Phenylpropionaldoxime <-> 2-Phenylpropiononitrile + H2O in the cytosol. MNXR133005_c, no gene assigned.
- 3-O-Methylfluorescein + phosphate <-> H2O + 3-O-methylfluorescein 6-phosphate in the cytosol. MNXR133269_c, no gene assigned.